Cardiolipin Biosynthesis CL(14:0/22:5(7Z,10Z,13Z,16Z,19Z)/18:1(9Z)/20:5(5Z,8Z,11Z,14Z,17Z)) (PW304872)

Organism: Mus musculus
Category: Metabolic
Propagated by homology from PW222895

Reactions among these elements
1. Dihydroxyacetone phosphate + NADH => Glycerol 3-phosphate + NAD; catalyst: Glycerol-3-phosphate dehydrogenase [NAD(+)], cytoplasmic (Gpd1)
2. CDP-DG(14:0/18:1(9Z)) + Glycerol 3-phosphate => PGP(14:0/18:1(9Z)) + Cytidine monophosphate; catalyst: CDP-diacylglycerol--glycerol-3-phosphate 3-phosphatidyltransferase, mitochondrial
3. Tetradecanoyl-CoA  + Glycerol 3-phosphate => Coenzyme A + LysoPA(14:0/0:0); catalyst: Glycerol-3-phosphate acyltransferase (Gpam), glycerol-3-phosphate acyltransferase
4. LysoPA(14:0/0:0) + Oleoyl-CoA => Coenzyme A + PA(14:0/18:1(9Z)); catalyst: 1-Acyl-sn-glycerol-3-phosphate acyltransferase epsilon

Proteins
Glycerol-3-phosphate dehydrogenase [NAD(+)], cytoplasmic (Gpd1, P13707); Glycerol-3-phosphate dehydrogenase [NAD(+)], cytoplasmic (Gpd1, Q5DTS5); 1-Acyl-sn-glycerol-3-phosphate acyltransferase epsilon (Agpat5, Q9D1E8); 1-acyl-sn-glycerol-3-phosphate acyltransferase epsilon (Agpat5, Q8CGN6); Phosphatidate cytidylyltransferase 2 (Cds2, Q99L43); Phosphatidate cytidylyltransferase 2 (Cds2, Q6NSU1); CDP-diacylglycerol--glycerol-3-phosphate 3-phosphatidyltransferase, mitochondrial (Pgs1, Q8BHF7); CDP-diacylglycerol--glycerol-3-phosphate 3-phosphatidyltransferase, mitochondrial (Pgs1, Q8R4R7); Phosphatidylglycerophosphatase and protein-tyrosine phosphatase 1 (Ptpmt1, Q66GT5); Phosphatidylglycerophosphatase and protein-tyrosine phosphatase 1 (Ptpmt1, Q9D622); Glycerol-3-phosphate acyltransferase; Cardiolipin synthase

Genes in the diagram
Gpam, Crls1

Metabolites
CDP-DG(14:0/18:1(9Z)); Coenzyme A; Cytidine monophosphate; Cytidine triphosphate; Dihydroxyacetone phosphate; Glycerol 3-phosphate; Hydrogen Ion; LysoPA(14:0/0:0); NAD; NADH; Oleoyl-CoA; PA(14:0/18:1(9Z)); PG(16:0/16:0); PGP(14:0/18:1(9Z)); Phosphate; Pyrophosphate; Tetradecanoyl-CoA ; Water

Summary
Cardiolipin (CL) is an important component of the inner mitochondrial membrane where it constitutes about 20% of the total lipid composition. It is essential for the optimal function of numerous enzymes that are involved in mitochondrial energy metabolism (Wikipedia). Cardiolipin biosynthesis occurs mainly in the mitochondria, but there also exists an alternative synthesis route for CDP-diacylglycerol that takes place in the endoplasmic reticulum. This second route may supplement this pathway. All membrane-localized enzymes are coloured dark green in the image. First, dihydroxyacetone phosphate (or glycerone phosphate) from glycolysis is used by the cytosolic enzyme glycerol-3-phosphate dehydrogenase [NAD(+)] to synthesize sn-glycerol 3-phosphate. Second, the mitochondrial outer membrane enzyme glycerol-3-phosphate acyltransferase esterifies an acyl-group to the sn-1 position of sn-glycerol 3-phosphate to form 1-acyl-sn-glycerol 3-phosphate (lysophosphatidic acid or LPA). Third, the enzyme 1-acyl-sn-glycerol-3-phosphate acyltransferase converts LPA into phosphatidic acid (PA or 1,2-diacyl-sn-glycerol 3-phosphate) by esterifying an acyl-group to the sn-2 position of the glycerol backbone. PA is then transferred to the inner mitochondrial membrane to continue cardiolipin synthesis. Fourth, magnesium-dependent phosphatidate cytidylyltransferase catalyzes the conversion of PA into CDP-diacylglycerol. Fifth, CDP-diacylglycerol--glycerol-3-phosphate 3-phosphatidyltransferase synthesizes phosphatidylglycerophosphate (PGP). Sixth, phosphatidylglycerophosphatase and protein-tyrosine phosphatase dephosphorylates PGP to form phosphatidylglycerol (PG). Last, cardiolipin synthase catalyzes the synthesis of cardiolipin by transferring a phosphatidyl group from a second CDP-diacylglycerol to PG. It requires a divalent metal cation cofactor.